AGORA2 Bacillus atrophaeus BACI051 E: Valine, leucine, and isoleucine metabolism
Organism: Bacillus atrophaeus BACI051 E
48 reactions and 59 genes.

1. (S)-2-methylbutanoyl-CoA:enzyme N6-(dihydrolipoyl)lysine S-(2-methylbutanoyl)transferase, EC 2.3.1.168
   2-methylbutanoyl-CoA(4-) + dihydrolipoamide ⇌ S-(2-Methylbutanoyl)-dihydrolipoamide + CoA  (cytosol)
   Genes: BAC51E_RS12105
   MetaNetX MNXR80058

2. 3-methylbutanoyl-CoA:enzyme N6-(dihydrolipoyl)lysine, EC 2.3.1.168
   dihydrolipoamide + Isovaleryl-CoA ⇌ S-(2-Methylbutanoyl)-dihydrolipoamide + CoA  (cytosol)
   Genes: BAC51E_RS12105
   MetaNetX MNXR80105

3. LPAMMBT2, EC 1.2.4.4
   2-Methyl-1-hydroxybutyl-TPP + lipoamide ⇌ S-(2-Methylbutanoyl)-dihydrolipoamide + Thiamine diphosphate  (cytosol)
   Genes: BAC51E_RS12110 and BAC51E_RS12115
   MetaNetX MNXR80309

4. Branched-chain alpha-keto acid dehydrogenase, E1 component, beta subunit (EC 1.2.4.4)
   3-methyl-2-oxobutanoate + H+ + Thiamine diphosphate → 2-Methyl-1-hydroxypropyl-TPP + CO2  (cytosol)
   Genes: BAC51E_RS12110 and BAC51E_RS12115
   MetaNetX MNXR75110

5. LPAMMPT, EC 1.2.4.4
   2-Methyl-1-hydroxypropyl-TPP + lipoamide ⇌ S-(2-Methylpropanoyl)-dihydrolipoamide + Thiamine diphosphate  (cytosol)
   Genes: BAC51E_RS12110 and BAC51E_RS12115
   MetaNetX MNXR80306

6. 2-methylpropanoyl-coa[c]:enzyme N6-(dihydrolipoyl)lysine, EC 2.3.1.168
   dihydrolipoamide + isobutyryl-CoA(4-) ⇌ S-(2-Methylpropanoyl)-dihydrolipoamide + CoA  (cytosol)
   Genes: BAC51E_RS12105
   MetaNetX MNXR79575

7. 3 methyl 2 oxopentanoate decarboxylase, EC 1.2.4.4
   3-methyl-2-oxopentanoate + H+ + Thiamine diphosphate → 2-Methyl-1-hydroxybutyl-TPP + CO2  (cytosol)
   Genes: BAC51E_RS12110 and BAC51E_RS12115
   MetaNetX MNXR80308

8. 4-methyl-2-oxopentanoate decarboxylase, EC 1.2.4.4
   4-methyl-2-oxopentanoate + H+ + Thiamine diphosphate → 3-Methyl-1-hydroxybutyl-TPP + CO2  (cytosol)
   Genes: BAC51E_RS12110 and BAC51E_RS12115
   MetaNetX MNXR75112

9. LPAMMBT, EC 1.2.4.4
   3-Methyl-1-hydroxybutyl-TPP + lipoamide ⇌ S-(3-Methylbutanoyl)-dihydrolipoamide + Thiamine diphosphate  (cytosol)
   Genes: BAC51E_RS12115 and BAC51E_RS12110
   MetaNetX MNXR80307

10. (S)-2-Aceto-2-hydroxybutanoate pyruvate-lyase (carboxylating), EC 2.2.1.6
   2-Oxobutanoate + Hydroxy ethyl Thiamin diphosphate ⇌ (S)-2-Aceto-2-hydroxybutanoate + Thiamine diphosphate  (cytosol)
   Genes: 882455.3.128_6.peg or 882455.3.129_7.peg
   MetaNetX MNXR79679

11. (S)-2-Aceto-2-hydroxybutanoate isomerase, EC 1.1.1.86, 5.4.99.3
   (S)-2-Aceto-2-hydroxybutanoate ⇌ (R)-3-Hydroxy-3-methyl-2-oxopentanoate  (cytosol)
   Genes: (BAC51E_RS00710 or WP_003325203.1) or (WP_003325203.1 or BAC51E_RS00710)
   MetaNetX MNXR76597

12. (R)-2,3-Dihydroxy-3-methylpentanoate:NADP+ oxidoreductase, EC 1.1.1.86
   (R)-2,3-Dihydroxy-3-methylpentanoate + NADP+ ⇌ (R)-3-Hydroxy-3-methyl-2-oxopentanoate + H+ + NADPH  (cytosol)
   Genes: (BAC51E_RS00710 or WP_003325203.1) or (BAC51E_RS00710 or WP_003325203.1)
   MetaNetX MNXR83171

13. ketol-acid reductoisomerase (2-Acetolactate), EC 1.1.1.86
   (S)-2-Aceto-2-hydroxybutanoate + H+ + NADPH ⇌ (R)-2,3-Dihydroxy-3-methylpentanoate + NADP+  (cytosol)
   Genes: 882455.3.130.peg

14. Dihydroxy-acid dehydratase (2,3-dihydroxy-3-methylpentanoate), EC 4.2.1.9
   (R)-2,3-Dihydroxy-3-methylpentanoate → 3-methyl-2-oxopentanoate + H2O  (cytosol)
   Genes: 882455.3.3843.peg
   MetaNetX MNXR79704

15. Isoleucine Transaminase, EC 2.6.1.42
   2-Oxoglutarate + L-isoleucine ⇌ 3-methyl-2-oxopentanoate + L-glutamate  (cytosol)
   Genes: 882455.3.2897_18.peg or 882455.3.3228_18.peg
   Rhea 24804; KEGG R02199; MetaNetX MNXR96228

16. Leucine Transaminase, EC 2.6.1.42, 2.6.1.6, 2.6.1.67
   2-Oxoglutarate + L-leucine ⇌ 4-methyl-2-oxopentanoate + L-glutamate  (cytosol)
   Genes: 882455.3.2897_18.peg or 882455.3.3228_18.peg
   Rhea 18324; KEGG R01090; MetaNetX MNXR96229

17. Valine Transaminase, EC 2.6.1.42, 2.6.1.6
   2-Oxoglutarate + L-valine ⇌ 3-methyl-2-oxobutanoate + L-glutamate  (cytosol)
   Genes: 882455.3.2897_18.peg or 882455.3.3228_18.peg
   KEGG R01214; MetaNetX MNXR96230

18. 3-methyl-2-oxobutanoate synthase, EC 2.3.3.13, 4.1.3.12
   3-Carboxy-3-hydroxy-4-methylpentanoate + CoA + H+ ⇌ 3-methyl-2-oxobutanoate + Acetyl-CoA + H2O  (cytosol)
   Genes: 882455.3.131.peg
   MetaNetX MNXR3135

19. Valine dehydrogenase (NAD+), EC 1.4.1.23
   H2O + NAD+ + L-valine ⇌ 3-methyl-2-oxobutanoate + H+ + NADH + Ammonium  (cytosol)
   Genes: 882455.3.2519.peg
   MetaNetX MNXR93715

20. Valine-pyruvate aminotransferase, reversible, EC 2.6.1.66
   Pyruvate + L-valine ⇌ 3-methyl-2-oxobutanoate + L-alanine  (cytosol)
   Genes: 882455.3.2223.peg
   MetaNetX MNXR5342

21. pyruvatethiamin diphosphate acetaldehydetransferase, EC 2.2.1.6
   H+ + Pyruvate + Thiamine diphosphate → CO2 + Hydroxy ethyl Thiamin diphosphate  (cytosol)
   Genes: (BAC51E_RS00700 and (ilvN [WP_003325202.1] or BAC51E_RS00705)) or BAC51E_RS14135 or (BAC51E_RS07630 and BAC51E_RS07635) or (WP_003326653.1 or WP_003325201.1)
   MetaNetX MNXR73600

22. 2-Acetolactate pyruvate-lyase (carboxylating), EC 2.2.1.6
   (S)-2-Acetolactate + Thiamine diphosphate ⇌ Hydroxy ethyl Thiamin diphosphate + Pyruvate  (cytosol)
   Genes: 882455.3.128_6.peg or 882455.3.129_7.peg
   MetaNetX MNXR70454

23. acetolactate synthase, EC 2.2.1.6
   H+ + 2 Pyruvate → (S)-2-Acetolactate + CO2  (cytosol)
   Genes: WP_003326653.1 or WP_003325201.1
   MetaNetX MNXR68259

24. (S)-2-Acetolactate isomerase, EC 5.4.99.3, 1.1.1.86
   (S)-2-Acetolactate ⇌ 2-Oxo-3-hydroxyisovalerate  (cytosol)
   Genes: 882455.3.130.peg
   MetaNetX MNXR74397

25. ketol-acid reductoisomerase (2,3-dihydroxy-3-methylbutanoate), EC 1.1.1.86
   (R)-2,3-Dihydroxy-3-methylbutanoate + NADP+ ⇌ 2-Oxo-3-hydroxyisovalerate + H+ + NADPH  (cytosol)
   Genes: 882455.3.130.peg
   MetaNetX MNXR74267

26. ketol-acid reductoisomerase (2,3-dihydroxy-3-methylbutanoate), EC 1.1.1.86
   (R)-2,3-Dihydroxy-3-methylbutanoate + NADP+ ⇌ (S)-2-Acetolactate + H+ + NADPH  (cytosol)
   Genes: 882455.3.130.peg
   MetaNetX MNXR69294

27. Lipoamide synthase, EC 1.2.4.1
   S-Acetyldihydrolipoamide + Thiamine diphosphate → Hydroxy ethyl Thiamin diphosphate + lipoamide  (cytosol)
   Genes: BAC51E_RS07635 and BAC51E_RS07630
   MetaNetX MNXR79609

28. 3-hydroxyisobutyryl-CoA hydrolase, EC 3.1.2.4
   (S)-3-Hydroxyisobutyryl-CoA + H2O → 3-hydroxy-2-methylpropanoate + CoA + H+  (cytosol)
   Genes: (BAC51E_RS03845 or BAC51E_RS03840 or WP_003327702.1) or (WP_003327702.1 or BAC51E_RS03840 or BAC51E_RS03845)
   MetaNetX MNXR32754

29. 3 hydroxyisobutyrate dehydrogenase, EC 1.1.1.31
   3-hydroxy-2-methylpropanoate + NAD+ → 2-methyl-3-oxopropanoate + H+ + NADH  (cytosol)
   Genes: (WP_003327705.1 or BAC51E_RS20030 or BAC51E_RS03855) or (BAC51E_RS18865 or WP_003327006.1) or (WP_003327705.1 or BAC51E_RS20030 or BAC51E_RS03855)
   MetaNetX MNXR2960

30. methylmalonate-semialdehyde dehydrogenase, EC 1.2.1.27
   2-methyl-3-oxopropanoate + CoA + NAD+ → CO2 + NADH + Propanoyl-CoA  (cytosol)
   Genes: BAC51E_RS10460 or BAC51E_RS03850
   MetaNetX MNXR3609

31. (S)-2-methylbutanoyl-CoA:oxygen 2,3-oxidoreductase, EC 1.3.8.1
   2 2-methylbutanoyl-CoA(4-) + O2 → 2 2-methylcrotonoyl-CoA(4-) + 2 H2O  (cytosol)
   Genes: BAC51E_RS04610 or BAC51E_RS18855 or BAC51E_RS12165 or BAC51E_RS14745 or BAC51E_RS03860
   MetaNetX MNXR79601

32. 3-Methylbutanoyl-CoA:(acceptor) 2,3-oxidoreductase, EC 1.3.8.4
   FAD + Isovaleryl-CoA ⇌ 3-methylbut-2-enoyl-CoA(4-) + FADH2  (cytosol)
   Genes: BAC51E_RS16365
   MetaNetX MNXR81484

33. Methylcrotonyl-CoA carboxylase ireversible, EC 6.4.1.4
   3-methylbut-2-enoyl-CoA(4-) + ATP + Bicarbonate → trans-3-methylglutaconyl-CoA(5-) + ADP + H+ + phosphate  (cytosol)
   Genes: BAC51E_RS16375 and BAC51E_RS16395

34. (S)-3-Hydroxy-3-methylglutaryl-CoA hydro-lyase, EC 4.2.1.18
   Hydroxymethylglutaryl-CoA ⇌ trans-3-methylglutaconyl-CoA(5-) + H2O  (cytosol)
   Genes: (BAC51E_RS06340 or BAC51E_RS16390) or (BAC51E_RS06340 or BAC51E_RS16390)
   MetaNetX MNXR3519

35. acyl-CoA dehydrogenase (Isobutiryl-CoA), EC 1.3.8.1
   2 isobutyryl-CoA(4-) + O2 → 2 2-Methylprop-2-enoyl-CoA + 2 H2O  (cytosol)
   Genes: BAC51E_RS18855 or BAC51E_RS04610 or BAC51E_RS12165 or BAC51E_RS03860 or BAC51E_RS14745
   MetaNetX MNXR428

36. (2S)-alpha-Leucine 2,3-aminomutase
   L-leucine ⇌ (3R)-beta-Leucine  (cytosol)
   Genes: BAC51E_RS05970 or WP_003327127.1 or WP_013390633.1

37. dihydroxy-acid dehydratase (2,3-dihydroxy-3-methylbutanoate), EC 4.2.1.9
   (R)-2,3-Dihydroxy-3-methylbutanoate → 3-methyl-2-oxobutanoate + H2O  (cytosol)
   Genes: 882455.3.3843.peg
   MetaNetX MNXR68691

38. (2R,3S)-3-methylmalate:NAD+ oxidoreductase
   D-erythro-3-Methylmalate + NAD+ → 2-Oxobutanoate + CO2 + NADH  (cytosol)
   Genes: 882455.3.132.peg

39. 3-isopropylmalate dehydrogenase (EC 1.1.1.85)
   3-Carboxy-2-hydroxy-4-methylpentanoate + NAD+ ⇌ 3-Carboxy-4-methyl-2-oxopentanoate + H+ + NADH  (cytosol)
   Genes: 882455.3.132.peg
   MetaNetX MNXR3132

40. 2-Oxo-4-methyl-3-carboxypentanoate decarboxylation, EC 1.1.1.85
   3-Carboxy-4-methyl-2-oxopentanoate + H+ → 4-methyl-2-oxopentanoate + CO2  (cytosol)
   MetaNetX MNXR3962

41. 3-isopropylmalate dehydratase, EC 4.2.1.33
   3-Carboxy-2-hydroxy-4-methylpentanoate ⇌ 2-Isopropylmaleate + H2O  (cytosol)
   Genes: 882455.3.133_15.peg or 882455.3.134_16.peg
   MetaNetX MNXR3134

42. 2-isopropylmalate hydratase, EC 4.2.1.33
   2-Isopropylmaleate + H2O ⇌ 3-Carboxy-3-hydroxy-4-methylpentanoate  (cytosol)
   Genes: 882455.3.133_15.peg or 882455.3.134_16.peg
   MetaNetX MNXR3133

43. L-leucine:NAD+ oxidoreductase(deaminating) irreversible
   H2O + L-leucine + NAD+ → 4-methyl-2-oxopentanoate + H+ + NADH + Ammonium  (cytosol)
   Genes: 882455.3.2519.peg

44. ile-L[c]:nad[c]+ oxidoreductase(deaminating) irreversible
   H2O + L-isoleucine + NAD+ → 3-methyl-2-oxopentanoate + H+ + NADH + Ammonium  (cytosol)
   Genes: 882455.3.2519.peg

45. 2-Methylacetyl-CoA thiolase, EC 2.3.1.16
   2-methylacetoacetyl-CoA(4-) + CoA → Acetyl-CoA + Propanoyl-CoA  (cytosol)
   Genes: BAC51E_RS12175 or BAC51E_RS18860
   MetaNetX MNXR342

46. (2R,3S)-2-methylmalyl-CoA hydro-lyase (2-methylfumaryl-CoA-forming)
   L-erythro-3-Methylmalyl-CoA ⇌ H2O + H+ + Mesaconyl-CoA  (cytosol)
   Genes: BAC51E_RS00590 or WP_003325180.1 or WP_003327703.1 or BAC51E_RS06335 or WP_003327763.1 or WP_003328841.1 or WP_003328842.1

47. methylmalonate-semialdehyde dehydrogenase (malonic semialdehyde), EC 1.2.1.27
   CoA + 3-oxopropanoate + NAD+ → Acetyl-CoA + CO2 + NADH  (cytosol)
   Genes: BAC51E_RS10460 or BAC51E_RS03850
   MetaNetX MNXR3607

48. 3-oxoacid CoA-transferase (Succinyl-CoA: acetoacetate), EC 2.8.3.5
   Acetoacetate + Succinyl-CoA → Acetoacetyl-CoA + Succinate  (cytosol)
   Genes: BAC51E_RS10825 or BAC51E_RS10820